Kluyvera_ascorbata_ATCC_33433 (opencobra/cobratoolbox): Nucleotide salvage pathway
Organism: Kluyvera ascorbata ATCC 33433
4 reactions and 5 genes.

- Adenine + 5-Phospho-alpha-D-ribose 1-diphosphate → AMP + Diphosphate in the cytosol. Adenine Phosphoribosyltransferase (EC 2.4.2.7, 2.4.2.8), encoded by g.241367.CDS.491.
- Guanine + 5-Phospho-alpha-D-ribose 1-diphosphate → GMP + Diphosphate in the cytosol. Guanine Phosphoribosyltransferase (EC 2.4.2.22, 2.4.2.7, 2.4.2.8), encoded by (g.241367.CDS.3149 or g.241367.CDS.570) or g.241367.CDS.2530.
- Hypoxanthine + 5-Phospho-alpha-D-ribose 1-diphosphate → IMP + Diphosphate in the cytosol. Hypoxanthine Phosphoribosyltransferase (Hypoxanthine) (EC 2.4.2.8), encoded by g.241367.CDS.570 or g.241367.CDS.3149.
- 5-Phospho-alpha-D-ribose 1-diphosphate + uracil → Diphosphate + UMP in the cytosol. uracil phosphoribosyltransferase (EC 2.4.2.9), encoded by unknown gene and g.241367.CDS.746.